Carnobacterium_maltaromaticum_S42_bc37_testmultiplegenomes (TheMEMOLab/SalmonMicrobialGenomeAtlas_SMGA): Glycolysis / Gluconeogenesis
Organism: Carnobacterium maltaromaticum
15 reactions and 64 genes.
The model file names no subsystems; reactions are grouped by the subsystem or pathway that their identifiers have in BiGG, VMH, KEGG or MetaCyc, so a group may be only a fragment of its pathway.

- D-Glycerate 2-phosphate <-> H2O + Phosphoenolpyruvate in the cytosol. 2 phospho D glycerate hydro lyase phosphoenolpyruvate forming (EC 4.2.1.11), encoded by Carnobacterium_maltaromaticum_S42_bc37__testmultiplegenomes.RAST.CDS.2948.
- ADP + H+ + Phosphoenolpyruvate -> ATP + Pyruvate in the cytosol. ATP pyruvate 2 O phosphotransferase (EC 2.7.1.40), encoded by Carnobacterium_maltaromaticum_S42_bc37__testmultiplegenomes.RAST.CDS.1786 or Carnobacterium_maltaromaticum_S42_bc37__testmultiplegenomes.RAST.CDS.1785 or Carnobacterium_maltaromaticum_S42_bc37__testmultiplegenomes.RAST.CDS.1784.
- H+ + Thiamine diphosphate + Pyruvate -> Hydroxy ethyl Thiamin diphosphate + CO2 in the cytosol. pyruvate thiamin diphosphate acetaldehydetransferase decarboxylating (EC 1.2.4.1, 2.2.1.6, 4.1.1.1), encoded by Carnobacterium_maltaromaticum_S42_bc37__testmultiplegenomes.RAST.CDS.1425 or (Carnobacterium_maltaromaticum_S42_bc37__testmultiplegenomes.RAST.CDS.4194 and (Carnobacterium_maltaromaticum_S42_bc37__testmultiplegenomes.RAST.CDS.4195 or Carnobacterium_maltaromaticum_S42_bc37__testmultiplegenomes.RAST.CDS.4196)) or Carnobacterium_maltaromaticum_S42_bc37__testmultiplegenomes.RAST.CDS.610 or ((Carnobacterium_maltaromaticum_S42_bc37__testmultiplegenomes.RAST.CDS.1606 or Carnobacterium_maltaromaticum_S42_bc37__testmultiplegenomes.RAST.CDS.1607) and Carnobacterium_maltaromaticum_S42_bc37__testmultiplegenomes.RAST.CDS.1608).
- Hydroxy ethyl Thiamin diphosphate -> Thiamine diphosphate + Acetaldehyde in the cytosol. R00755 (EC 4.1.1.1), encoded by Carnobacterium_maltaromaticum_S42_bc37__testmultiplegenomes.RAST.CDS.610.
- Nicotinamide adenine dinucleotide + Ethanol <-> H+ + Nicotinamide adenine dinucleotide - reduced + Acetaldehyde in the cytosol. ethanol NAD plus oxidoreductase (EC 1.1.1.1, 1.1.1.71), encoded by Carnobacterium_maltaromaticum_S42_bc37__testmultiplegenomes.RAST.CDS.168 or Carnobacterium_maltaromaticum_S42_bc37__testmultiplegenomes.RAST.CDS.1763 or Carnobacterium_maltaromaticum_S42_bc37__testmultiplegenomes.RAST.CDS.642 or Carnobacterium_maltaromaticum_S42_bc37__testmultiplegenomes.RAST.CDS.2416.
- Hydroxy ethyl Thiamin diphosphate + Lipoamide -> Thiamine diphosphate + S-Acetyldihydrolipoamide in the cytosol. R03270 (EC 1.2.4.1), encoded by Carnobacterium_maltaromaticum_S42_bc37__testmultiplegenomes.RAST.CDS.1608 and (Carnobacterium_maltaromaticum_S42_bc37__testmultiplegenomes.RAST.CDS.1606 or Carnobacterium_maltaromaticum_S42_bc37__testmultiplegenomes.RAST.CDS.1607).
- Coenzyme A + S-Acetyldihydrolipoamide -> Acetyl-CoA + Dihydrolipoamide in the cytosol. acetyl CoA enzyme N6 dihydrolipoyllysine S acetyltransferase (EC 2.3.1.12), encoded by Carnobacterium_maltaromaticum_S42_bc37__testmultiplegenomes.RAST.CDS.1609 or Carnobacterium_maltaromaticum_S42_bc37__testmultiplegenomes.RAST.CDS.1610 or Carnobacterium_maltaromaticum_S42_bc37__testmultiplegenomes.RAST.CDS.1612 or Carnobacterium_maltaromaticum_S42_bc37__testmultiplegenomes.RAST.CDS.1611.
- Nicotinamide adenine dinucleotide + L-Lactate <-> H+ + Pyruvate + Nicotinamide adenine dinucleotide - reduced in the cytosol. S Lactate NAD plus oxidoreductase (EC 1.1.1.27), encoded by Carnobacterium_maltaromaticum_S42_bc37__testmultiplegenomes.RAST.CDS.932 or Carnobacterium_maltaromaticum_S42_bc37__testmultiplegenomes.RAST.CDS.576 or Carnobacterium_maltaromaticum_S42_bc37__testmultiplegenomes.RAST.CDS.760 or Carnobacterium_maltaromaticum_S42_bc37__testmultiplegenomes.RAST.CDS.577 or Carnobacterium_maltaromaticum_S42_bc37__testmultiplegenomes.RAST.CDS.761 or Carnobacterium_maltaromaticum_S42_bc37__testmultiplegenomes.RAST.CDS.1615.
- Glyceraldehyde 3-phosphate <-> Dihydroxyacetone phosphate in the cytosol. D glyceraldehyde 3 phosphate aldose ketose isomerase (EC 5.3.1.1), encoded by Carnobacterium_maltaromaticum_S42_bc37__testmultiplegenomes.RAST.CDS.2950.
- Phosphate + Nicotinamide adenine dinucleotide + Glyceraldehyde 3-phosphate <-> H+ + Nicotinamide adenine dinucleotide - reduced + 3-Phospho-D-glyceroyl phosphate in the cytosol. D glyceraldehyde 3 phosphate NAD plus oxidoreductase phosphorylating (EC 1.2.1.12, 1.2.1.59), encoded by Carnobacterium_maltaromaticum_S42_bc37__testmultiplegenomes.RAST.CDS.2954 or Carnobacterium_maltaromaticum_S42_bc37__testmultiplegenomes.RAST.CDS.2953.
- ATP + 3-Phospho-D-glycerate <-> ADP + 3-Phospho-D-glyceroyl phosphate in the cytosol. ATP 3 phospho D glycerate 1 phosphotransferase (EC 2.7.2.3), encoded by Carnobacterium_maltaromaticum_S42_bc37__testmultiplegenomes.RAST.CDS.2952 or Carnobacterium_maltaromaticum_S42_bc37__testmultiplegenomes.RAST.CDS.2951.
- D-Glycerate 2-phosphate <-> 3-Phospho-D-glycerate in the cytosol. 2 Phospho D glycerate 2 3 phosphomutase (EC 5.4.2.1, 5.4.2.11, 5.4.2.12), encoded by Carnobacterium_maltaromaticum_S42_bc37__testmultiplegenomes.RAST.CDS.3341 or Carnobacterium_maltaromaticum_S42_bc37__testmultiplegenomes.RAST.CDS.2949.
- H2O + Arbutin 6-phosphate -> Beta D glucose 6 phosphate + Hydroquinone in the cytosol. Arbutin 6 phosphate glucohydrolase (EC 3.2.1.86), encoded by Carnobacterium_maltaromaticum_S42_bc37__testmultiplegenomes.RAST.CDS.229 or Carnobacterium_maltaromaticum_S42_bc37__testmultiplegenomes.RAST.CDS.3776 or Carnobacterium_maltaromaticum_S42_bc37__testmultiplegenomes.RAST.CDS.3440 or Carnobacterium_maltaromaticum_S42_bc37__testmultiplegenomes.RAST.CDS.3439 or Carnobacterium_maltaromaticum_S42_bc37__testmultiplegenomes.RAST.CDS.1115 or Carnobacterium_maltaromaticum_S42_bc37__testmultiplegenomes.RAST.CDS.2610 or Carnobacterium_maltaromaticum_S42_bc37__testmultiplegenomes.RAST.CDS.679 or Carnobacterium_maltaromaticum_S42_bc37__testmultiplegenomes.RAST.CDS.758 or Carnobacterium_maltaromaticum_S42_bc37__testmultiplegenomes.RAST.CDS.283 or Carnobacterium_maltaromaticum_S42_bc37__testmultiplegenomes.RAST.CDS.3312 or Carnobacterium_maltaromaticum_S42_bc37__testmultiplegenomes.RAST.CDS.1179 or Carnobacterium_maltaromaticum_S42_bc37__testmultiplegenomes.RAST.CDS.228 or Carnobacterium_maltaromaticum_S42_bc37__testmultiplegenomes.RAST.CDS.1055 or Carnobacterium_maltaromaticum_S42_bc37__testmultiplegenomes.RAST.CDS.3311 or Carnobacterium_maltaromaticum_S42_bc37__testmultiplegenomes.RAST.CDS.2779 or Carnobacterium_maltaromaticum_S42_bc37__testmultiplegenomes.RAST.CDS.3775 or Carnobacterium_maltaromaticum_S42_bc37__testmultiplegenomes.RAST.CDS.284 or Carnobacterium_maltaromaticum_S42_bc37__testmultiplegenomes.RAST.CDS.147 or Carnobacterium_maltaromaticum_S42_bc37__testmultiplegenomes.RAST.CDS.4062 or Carnobacterium_maltaromaticum_S42_bc37__testmultiplegenomes.RAST.CDS.3418 or Carnobacterium_maltaromaticum_S42_bc37__testmultiplegenomes.RAST.CDS.2611 or Carnobacterium_maltaromaticum_S42_bc37__testmultiplegenomes.RAST.CDS.3570 or Carnobacterium_maltaromaticum_S42_bc37__testmultiplegenomes.RAST.CDS.3569 or Carnobacterium_maltaromaticum_S42_bc37__testmultiplegenomes.RAST.CDS.161 or Carnobacterium_maltaromaticum_S42_bc37__testmultiplegenomes.RAST.CDS.876 or Carnobacterium_maltaromaticum_S42_bc37__testmultiplegenomes.RAST.CDS.1114 or Carnobacterium_maltaromaticum_S42_bc37__testmultiplegenomes.RAST.CDS.759.
- Beta D glucose 6 phosphate <-> D-Fructose 6-phosphate in the cytosol. beta D Glucose 6 phosphate ketol isomerase (EC 5.3.1.9), encoded by Carnobacterium_maltaromaticum_S42_bc37__testmultiplegenomes.RAST.CDS.1238 or Carnobacterium_maltaromaticum_S42_bc37__testmultiplegenomes.RAST.CDS.1239 or Carnobacterium_maltaromaticum_S42_bc37__testmultiplegenomes.RAST.CDS.1240 or Carnobacterium_maltaromaticum_S42_bc37__testmultiplegenomes.RAST.CDS.1241.
- H2O + salc6p -> Beta D glucose 6 phosphate + 2 Hydroxymethyl phenol in the cytosol. Salicin 6 phosphate glucohydrolase (EC 3.2.1.86), encoded by Carnobacterium_maltaromaticum_S42_bc37__testmultiplegenomes.RAST.CDS.147 or Carnobacterium_maltaromaticum_S42_bc37__testmultiplegenomes.RAST.CDS.284 or Carnobacterium_maltaromaticum_S42_bc37__testmultiplegenomes.RAST.CDS.4062 or Carnobacterium_maltaromaticum_S42_bc37__testmultiplegenomes.RAST.CDS.3418 or Carnobacterium_maltaromaticum_S42_bc37__testmultiplegenomes.RAST.CDS.2611 or Carnobacterium_maltaromaticum_S42_bc37__testmultiplegenomes.RAST.CDS.3570 or Carnobacterium_maltaromaticum_S42_bc37__testmultiplegenomes.RAST.CDS.876 or Carnobacterium_maltaromaticum_S42_bc37__testmultiplegenomes.RAST.CDS.3569 or Carnobacterium_maltaromaticum_S42_bc37__testmultiplegenomes.RAST.CDS.161 or Carnobacterium_maltaromaticum_S42_bc37__testmultiplegenomes.RAST.CDS.1114 or Carnobacterium_maltaromaticum_S42_bc37__testmultiplegenomes.RAST.CDS.759 or Carnobacterium_maltaromaticum_S42_bc37__testmultiplegenomes.RAST.CDS.2779 or Carnobacterium_maltaromaticum_S42_bc37__testmultiplegenomes.RAST.CDS.3775 or Carnobacterium_maltaromaticum_S42_bc37__testmultiplegenomes.RAST.CDS.758 or Carnobacterium_maltaromaticum_S42_bc37__testmultiplegenomes.RAST.CDS.283 or Carnobacterium_maltaromaticum_S42_bc37__testmultiplegenomes.RAST.CDS.3312 or Carnobacterium_maltaromaticum_S42_bc37__testmultiplegenomes.RAST.CDS.1179 or Carnobacterium_maltaromaticum_S42_bc37__testmultiplegenomes.RAST.CDS.228 or Carnobacterium_maltaromaticum_S42_bc37__testmultiplegenomes.RAST.CDS.1055 or Carnobacterium_maltaromaticum_S42_bc37__testmultiplegenomes.RAST.CDS.3311 or Carnobacterium_maltaromaticum_S42_bc37__testmultiplegenomes.RAST.CDS.229 or Carnobacterium_maltaromaticum_S42_bc37__testmultiplegenomes.RAST.CDS.3776 or Carnobacterium_maltaromaticum_S42_bc37__testmultiplegenomes.RAST.CDS.1115 or Carnobacterium_maltaromaticum_S42_bc37__testmultiplegenomes.RAST.CDS.3440 or Carnobacterium_maltaromaticum_S42_bc37__testmultiplegenomes.RAST.CDS.3439 or Carnobacterium_maltaromaticum_S42_bc37__testmultiplegenomes.RAST.CDS.2610 or Carnobacterium_maltaromaticum_S42_bc37__testmultiplegenomes.RAST.CDS.679.